Valine, leucine and isoleucine biosynthesis in Gemmatimonas aurantiaca (strain T-27 / DSM 14586 / JCM 11422 / NBRC 100505)
Subsystem of Path2Models BMID000000140694, a genome-scale metabolic model of Gemmatimonas aurantiaca (strain T-27 / DSM 14586 / JCM 11422 / NBRC 100505). It holds 12 reactions and 16 genes.
The model assigns no subsystems; reactions are grouped by the KEGG pathway of their KEGG reaction, so a group may be only a fragment of its pathway. Arrows are two-way because the pipeline did not curate directions.

reaction | equation | compartment | EC | gene rule | PMID
MNXR1535_i: 2,3-Dihydroxy-3-methylbutanoate hydro-lyase | 2,3-dihydroxy-3-methylbutanoate <-> H2O + 3-methyl-2-oxobutanoate | intracellular | 4.2.1.9 | GAU_1349 or GAU_3189 or MetaCyc_GI3W_1368_MONOMER or MetaCyc_GI3W_3242_MONOMER | -
MNXR32586_i: L-Valine:2-oxoglutarate aminotransferase | 3-methyl-2-oxobutanoate + L-glutamate <-> L-valine zwitterion + 2-oxoglutarate | intracellular | 2.6.1.42, 2.6.1.6 | GAU_3738 or GAU_1293 or MetaCyc_GI3W_3791_MONOMER | -
MNXR31743_i: L-Isoleucine:2-oxoglutarate aminotransferase | 2-oxoglutarate + L-isoleucine zwitterion <-> (S)-3-methyl-2-oxovalerate + L-glutamate | intracellular | 2.6.1.42, 2.6.1.67 | GAU_3738 or GAU_1293 or MetaCyc_GI3W_3791_MONOMER | -
MNXR1536_i: (R)-2,3-Dihydroxy-3-methylpentanoate hydro-lyase | H2O + (S)-3-methyl-2-oxovalerate <-> (2R,3R)-2,3-dihydroxy-3-methylpentanoate | intracellular | 4.2.1.9 | GAU_1349 or GAU_3189 or MetaCyc_GI3W_1368_MONOMER or MetaCyc_GI3W_3242_MONOMER | -
MNXR14982_i: L-Isoleucine:NAD+ oxidoreductase(deaminating) | H2O + L-isoleucine zwitterion + NAD(+) <-> H(+) + NADH(2-) + NH4(+) + (S)-3-methyl-2-oxovalerate | intracellular | 1.4.1.9 | GAU_1293 or GAU_3738 | -
MNXR5732_i: L-leucine:NAD+ oxidoreductase (deaminating) | H(+) + NADH(2-) + NH4(+) + 4-methyl-2-oxopentanoate <-> L-leucine zwitterion + H2O + NAD(+) | intracellular | 1.4.1.9 | GAU_1293 or GAU_3738 or MetaCyc_GI3W_1309_MONOMER | -
MNXR31792_i: L-Leucine:2-oxoglutarate aminotransferase | 4-methyl-2-oxopentanoate + L-glutamate <-> L-leucine zwitterion + 2-oxoglutarate | intracellular | 2.6.1.42, 2.6.1.6, 2.6.1.67 | GAU_3738 or GAU_1293 or MetaCyc_GI3W_3791_MONOMER | -
MNXR14818_i: L-Valine:NAD+ oxidoreductase(deaminating) | H(+) + NADH(2-) + NH4(+) + 3-methyl-2-oxobutanoate <-> L-valine zwitterion + H2O + NAD(+) | intracellular | 1.4.1.23, 1.4.1.9 | GAU_1293 or GAU_3738 | -
MNXR5342_i: L-Valine:pyruvate aminotransferase | 3-methyl-2-oxobutanoate + L-alanine zwitterion <-> L-valine zwitterion + pyruvate | intracellular | 2.6.1.66 | GAU_1293 or GAU_3738 | -
MNXR385_i: pyruvate:2-oxobutanoate acetaldehydetransferase (decarboxylating) | H(+) + 2-oxobutanoate + pyruvate <-> (S)-2-hydroxy-2-ethyl-3-oxobutanoate + CO(2) | intracellular | 2.2.1.6, 4.1.3.18 | - | -
MNXR392_i: pyruvate:pyruvate acetaldehydetransferase (decarboxylating) | H(+) + 2 pyruvate <-> CO(2) + 2-acetyllactate | intracellular | 2.2.1.6, 4.1.3.18 | - | -
MNXR5058_i: L-threonine ammonia-lyase (2-oxobutanoate-forming) | NH4(+) + 2-oxobutanoate <-> L-threonine zwitterion | intracellular | 4.3.1.19 | GAU_0173 or GAU_1242 or GAU_2506 or GAU_2693 or MetaCyc_GI3W_174_MONOMER or MetaCyc_GI3W_1256_MONOMER or MetaCyc_GI3W_2557_MONOMER or MetaCyc_GI3W_2746_MONOMER | -